525381.4 (emmamglass/PATHGENN): Drug metabolism - other enzymes
Organism: Streptococcus pneumoniae TCH8431/19A
9 reactions and 12 genes.
The model file names no subsystems; reactions are grouped by the subsystem or pathway that their identifiers have in BiGG, VMH, KEGG or MetaCyc, so a group may be only a fragment of its pathway.
Identifiers like snt:SPT_0046 are KEGG genes, often of other species, which seem to stand in for this genome's matching genes.

1. 6-Methylthiopurine 5'-Monophosphate Ribonucleotide:Diphosphate Phospho-D-Ribosyltransferase (rxn11766_c), EC 2.4.2.8
   6-Methylmercaptopurine + PRPP <=> 6-Methylthioinosine-5'-monophosphate + PPi + H+  (cytosol)
   Genes: snt:SPT_0046

2. 6-Thioinosine 5'-Monophosphate:Diphosphate Phospho-D-Ribosyltransferase (rxn11765_c), EC 2.4.2.8
   Mercaptopurine + PRPP <=> 6-Thioinosine 5'-monophosphate + PPi + H+  (cytosol)
   Genes: snt:SPT_0046

3. 6-thioinosine 5'-monophosphate:NAD+ oxidoreductase (rxn11768_c), EC 1.1.1.205
   H2O + NAD + 6-Thioinosine 5'-monophosphate <=> 6-Thioxanthine 5'-monophosphate + NADH + H+  (cytosol)
   Genes: stab:STABA_v1c09680 or spn:SP_2228

4. 6-Thioxanthine 5'-Monophosphate:L-Glutamine Amido-Ligase (Amp-Forming) (rxn11772_c), EC 6.3.5.2
   H2O + ATP + L-Glutamine + 6-Thioxanthine 5'-monophosphate <=> 6-Thioguanosine monophosphate + PPi + AMP + L-Glutamate + 3 H+  (cytosol)
   Genes: spn:SP_1445

5. 6-Thioguanosine Monophosphate:Diphosphate Phospho-D-Ribosyltransferase (rxn11773_c), EC 2.4.2.8
   Thioguanine + PRPP <=> 6-Thioguanosine monophosphate + PPi + H+  (cytosol)
   Genes: snt:SPT_0046

6. 5'-deoxy-5-fluorocytidine aminohydrolase (rxn11749_c), EC 3.5.4.5
   5'-Deoxy-5-fluorocytidine + H2O + H+ <=> Doxifluridine + NH3  (cytosol)
   Genes: sans:DK43_08140 or snt:SPT_1359 or sagp:V193_04415 or fpr:FP2_09840

7. 5-fluorouridine:phosphate alpha-D-ribosyltransferase (rxn11757_c), EC 2.4.2.3
   5-FU + Ribose 1-phosphate => 5-Fluorouridine + Phosphate  (cytosol)
   Genes: psyt:DSAG12_03462

8. ATP:5-fluorouridine 5'-phosphotransferase (rxn11760_c), EC 2.7.1.48
   5-Fluorouridine + ATP <=> 5-Fluorouridine monophosphate + ADP + H+  (cytosol)
   Genes: spd:SPD_0191 or spn:SP_1208

9. ATP:5-fluorodeoxyuridine 5'-phosphotransferase (rxn11761_c), EC 2.7.1.21
   Floxuridine + ATP <=> 5-Fluorodeoxyuridine monophosphate + ADP + H+  (cytosol)
   Genes: spw:SPCG_0997

Genes: spd:SPD_0191, spn:SP_1208, snt:SPT_0046, sans:DK43_08140, snt:SPT_1359, sagp:V193_04415, fpr:FP2_09840, stab:STABA_v1c09680, spn:SP_2228, psyt:DSAG12_03462, spw:SPCG_0997, spn:SP_1445